One subsystem of MAG9 (Sahak212/metabolic_models), a genome-scale metabolic model of an organism or community that the file does not name: 4 reactions and 1 gene.

1. Ethanol:NADP+ oxidoreductase, EC 1.1.1.2
   NADP + Ethanol ⇌ H+ + NADPH + Acetaldehyde  (cytosol)
   Genes: contig_201_pilon_pilon_260806_262005
   KEGG R00746; MetaNetX MNXR95726

2. Glycerol:NADP+ oxidoreductase, EC 1.1.1.2
   NADP + Glycerol ⇌ H+ + NADPH + D-Glyceraldehyde  (cytosol)
   Genes: contig_201_pilon_pilon_260806_262005
   KEGG R01041; MetaNetX MNXR95711

3. indole-3-ethanol:NADP+ oxidoreductase, EC 1.1.1.2
   NADP + Tryptophol ⇌ H+ + NADPH + Indoleacetaldehyde  (cytosol)
   Genes: contig_201_pilon_pilon_260806_262005
   KEGG R02680; MetaNetX MNXR107662

4. 6-Hydroxyhexanoate:NADP+ oxidoreductase, EC 1.1.1.2
   NADP + 6-Hydroxyhexanoate ⇌ H+ + NADPH + 6-Oxohexanoate  (cytosol)
   Genes: contig_201_pilon_pilon_260806_262005
   KEGG R05231; MetaNetX MNXR109407

Subsystem: erythritol biosynthesis II